One subsystem of pcSecKmarx_NG (edkerk/pcSecYeastSpecies), a genome-scale metabolic model of an organism or community that the file does not name: 21501 reactions and 269 genes (part 80 of 104).
The model file names no subsystems; reactions are grouped by the subsystem or pathway that their identifiers have in BiGG, VMH, KEGG or MetaCyc, so a group may be only a fragment of its pathway.

reaction | equation | compartment | EC | gene rule | PMID
active diffusion: ergosta-5,7,22,24(28)-tetraen-3beta-ol [e]=>[c] | ATP [cytoplasm] + H2O [cytoplasm] + ergosta-5,7,22,24(28)-tetraen-3beta-ol [extracellular] -> H+ [cytoplasm] + ADP [cytoplasm] + phosphate [cytoplasm] + ergosta-5,7,22,24(28)-tetraen-3beta-ol [cytoplasm] | several | - | KLMA_40244 | -
active diffusion: ergosta-5,7,22,24(28)-tetraen-3beta-ol [c]=>[e] | ATP [cytoplasm] + H2O [cytoplasm] + ergosta-5,7,22,24(28)-tetraen-3beta-ol [cytoplasm] -> H+ [cytoplasm] + ADP [cytoplasm] + phosphate [cytoplasm] + ergosta-5,7,22,24(28)-tetraen-3beta-ol [extracellular] | several | - | KLMA_70191 | -
active diffusion: ergosta-5,7,22,24(28)-tetraen-3beta-ol [e]=>[c] | ATP [cytoplasm] + H2O [cytoplasm] + ergosta-5,7,22,24(28)-tetraen-3beta-ol [extracellular] -> H+ [cytoplasm] + ADP [cytoplasm] + phosphate [cytoplasm] + ergosta-5,7,22,24(28)-tetraen-3beta-ol [cytoplasm] | several | - | KLMA_40245 | -
active diffusion: ergosta-5,7,22,24(28)-tetraen-3beta-ol [c]=>[e] | ATP [cytoplasm] + H2O [cytoplasm] + ergosta-5,7,22,24(28)-tetraen-3beta-ol [cytoplasm] -> H+ [cytoplasm] + ADP [cytoplasm] + phosphate [cytoplasm] + ergosta-5,7,22,24(28)-tetraen-3beta-ol [extracellular] | several | - | KLMA_10710 | -
active diffusion: ergosta-5,7,22,24(28)-tetraen-3beta-ol [e]=>[c] | ATP [cytoplasm] + H2O [cytoplasm] + ergosta-5,7,22,24(28)-tetraen-3beta-ol [extracellular] -> H+ [cytoplasm] + ADP [cytoplasm] + phosphate [cytoplasm] + ergosta-5,7,22,24(28)-tetraen-3beta-ol [cytoplasm] | several | - | KLMA_10653 | -
active diffusion: ergosta-5,7,22,24(28)-tetraen-3beta-ol [c]=>[e] | ATP [cytoplasm] + H2O [cytoplasm] + ergosta-5,7,22,24(28)-tetraen-3beta-ol [cytoplasm] -> H+ [cytoplasm] + ADP [cytoplasm] + phosphate [cytoplasm] + ergosta-5,7,22,24(28)-tetraen-3beta-ol [extracellular] | several | - | KLMA_50290 | -
diffusion: ergosta-5,7,22,24(28)-tetraen-3beta-ol[c]<=>[r] | ergosta-5,7,22,24(28)-tetraen-3beta-ol [cytoplasm] <-> ergosta-5,7,22,24(28)-tetraen-3beta-ol[endoplasmic reticulum] | several | - | - | -
active diffusion: ergosterol [c]=>[e] | ATP [cytoplasm] + H2O [cytoplasm] + ergosterol [cytoplasm] -> H+ [cytoplasm] + ADP [cytoplasm] + phosphate [cytoplasm] + ergosterol [extracellular] | several | - | KLMA_20644 | -
active diffusion: ergosterol [e]=>[c] | ATP [cytoplasm] + H2O [cytoplasm] + ergosterol [extracellular] -> H+ [cytoplasm] + ADP [cytoplasm] + phosphate [cytoplasm] + ergosterol [cytoplasm] | several | - | KLMA_10655 | -
active diffusion: ergosterol [c]=>[e] | ATP [cytoplasm] + H2O [cytoplasm] + ergosterol [cytoplasm] -> H+ [cytoplasm] + ADP [cytoplasm] + phosphate [cytoplasm] + ergosterol [extracellular] | several | - | KLMA_50118 | -
active diffusion: ergosterol [e]=>[c] | ATP [cytoplasm] + H2O [cytoplasm] + ergosterol [extracellular] -> H+ [cytoplasm] + ADP [cytoplasm] + phosphate [cytoplasm] + ergosterol [cytoplasm] | several | - | KLMA_40244 | -
active diffusion: ergosterol [c]=>[e] | ATP [cytoplasm] + H2O [cytoplasm] + ergosterol [cytoplasm] -> H+ [cytoplasm] + ADP [cytoplasm] + phosphate [cytoplasm] + ergosterol [extracellular] | several | - | KLMA_70191 | -
active diffusion: ergosterol [e]=>[c] | ATP [cytoplasm] + H2O [cytoplasm] + ergosterol [extracellular] -> H+ [cytoplasm] + ADP [cytoplasm] + phosphate [cytoplasm] + ergosterol [cytoplasm] | several | - | KLMA_40245 | -
active diffusion: ergosterol [c]=>[e] | ATP [cytoplasm] + H2O [cytoplasm] + ergosterol [cytoplasm] -> H+ [cytoplasm] + ADP [cytoplasm] + phosphate [cytoplasm] + ergosterol [extracellular] | several | - | KLMA_10710 | -
active diffusion: ergosterol [e]=>[c] | ATP [cytoplasm] + H2O [cytoplasm] + ergosterol [extracellular] -> H+ [cytoplasm] + ADP [cytoplasm] + phosphate [cytoplasm] + ergosterol [cytoplasm] | several | - | KLMA_10653 | -
active diffusion: ergosterol [c]=>[e] | ATP [cytoplasm] + H2O [cytoplasm] + ergosterol [cytoplasm] -> H+ [cytoplasm] + ADP [cytoplasm] + phosphate [cytoplasm] + ergosterol [extracellular] | several | - | KLMA_50290 | -
diffusion: ergosterol [e]<=>[c] | ergosterol [extracellular] -> ergosterol [cytoplasm] | several | - | KLMA_50573 | -
diffusion: ergosterol [c]<=>[r] | ergosterol [cytoplasm] <-> ergosterol[endoplasmic reticulum] | several | - | - | -
diffusion: ergosterol [e]<=>[c] | ergosterol [cytoplasm] -> ergosterol [extracellular] | several | - | KLMA_50573 | -
active diffusion: ethanol [c]=>[e] | ATP [cytoplasm] + H2O [cytoplasm] + ethanol [cytoplasm] -> H+ [cytoplasm] + ADP [cytoplasm] + phosphate [cytoplasm] + ethanol [extracellular] | several | - | KLMA_20471 | -
active diffusion: ethanol [e]=>[c] | ATP [cytoplasm] + H2O [cytoplasm] + ethanol [extracellular] -> H+ [cytoplasm] + ADP [cytoplasm] + ethanol [cytoplasm] + phosphate [cytoplasm] | several | - | KLMA_10655 | -
active diffusion: ethanol [c]=>[e] | ATP [cytoplasm] + H2O [cytoplasm] + ethanol [cytoplasm] -> H+ [cytoplasm] + ADP [cytoplasm] + phosphate [cytoplasm] + ethanol [extracellular] | several | - | KLMA_10655 | -
active diffusion: ethanol [e]=>[c] | ATP [cytoplasm] + H2O [cytoplasm] + ethanol [extracellular] -> H+ [cytoplasm] + ADP [cytoplasm] + ethanol [cytoplasm] + phosphate [cytoplasm] | several | - | KLMA_40244 | -
active diffusion: ethanol [c]=>[e] | ATP [cytoplasm] + H2O [cytoplasm] + ethanol [cytoplasm] -> H+ [cytoplasm] + ADP [cytoplasm] + phosphate [cytoplasm] + ethanol [extracellular] | several | - | KLMA_40244 | -
active diffusion: ethanol [e]=>[c] | ATP [cytoplasm] + H2O [cytoplasm] + ethanol [extracellular] -> H+ [cytoplasm] + ADP [cytoplasm] + ethanol [cytoplasm] + phosphate [cytoplasm] | several | - | KLMA_40245 | -
active diffusion: ethanol [c]=>[e] | ATP [cytoplasm] + H2O [cytoplasm] + ethanol [cytoplasm] -> H+ [cytoplasm] + ADP [cytoplasm] + phosphate [cytoplasm] + ethanol [extracellular] | several | - | KLMA_40245 | -
active diffusion: ethanol [e]=>[c] | ATP [cytoplasm] + H2O [cytoplasm] + ethanol [extracellular] -> H+ [cytoplasm] + ADP [cytoplasm] + ethanol [cytoplasm] + phosphate [cytoplasm] | several | - | KLMA_10653 | -
active diffusion: ethanol [c]=>[e] | ATP [cytoplasm] + H2O [cytoplasm] + ethanol [cytoplasm] -> H+ [cytoplasm] + ADP [cytoplasm] + phosphate [cytoplasm] + ethanol [extracellular] | several | - | KLMA_10653 | -
antiport: ethanol vs H+ [e]<=>[c] | H+ [cytoplasm] + ethanol [extracellular] -> ethanol [cytoplasm] + H+ [extracellular] | several | - | KLMA_30001 | -
antiport: ethanol vs H+ [e]<=>[c] | ethanol [cytoplasm] + H+ [extracellular] -> H+ [cytoplasm] + ethanol [extracellular] | several | - | KLMA_30001 | -
antiport: ethanol vs H+ [e]<=>[c] | H+ [cytoplasm] + ethanol [extracellular] -> ethanol [cytoplasm] + H+ [extracellular] | several | - | KLMA_50001 | -
antiport: ethanol vs H+ [e]<=>[c] | ethanol [cytoplasm] + H+ [extracellular] -> H+ [cytoplasm] + ethanol [extracellular] | several | - | KLMA_50001 | -
antiport: ethanol vs H+ [e]<=>[c] | H+ [cytoplasm] + ethanol [extracellular] -> ethanol [cytoplasm] + H+ [extracellular] | several | - | KLMA_50327 | -
antiport: ethanol vs H+ [e]<=>[c] | ethanol [cytoplasm] + H+ [extracellular] -> H+ [cytoplasm] + ethanol [extracellular] | several | - | KLMA_50327 | -
antiport: ethanol vs H+ [e]<=>[c] | H+ [cytoplasm] + ethanol [extracellular] -> ethanol [cytoplasm] + H+ [extracellular] | several | - | KLMA_60558 | -
antiport: ethanol vs H+ [e]<=>[c] | ethanol [cytoplasm] + H+ [extracellular] -> H+ [cytoplasm] + ethanol [extracellular] | several | - | KLMA_60558 | -
antiport: ethanol vs H+ [e]<=>[c] | H+ [cytoplasm] + ethanol [extracellular] -> ethanol [cytoplasm] + H+ [extracellular] | several | - | KLMA_70001 | -
antiport: ethanol vs H+ [e]<=>[c] | ethanol [cytoplasm] + H+ [extracellular] -> H+ [cytoplasm] + ethanol [extracellular] | several | - | KLMA_70001 | -
antiport: ethanol vs H+ [e]<=>[c] | H+ [cytoplasm] + ethanol [extracellular] -> ethanol [cytoplasm] + H+ [extracellular] | several | - | KLMA_50233 | -
antiport: ethanol vs H+ [e]<=>[c] | ethanol [cytoplasm] + H+ [extracellular] -> H+ [cytoplasm] + ethanol [extracellular] | several | - | KLMA_50233 | -
antiport: ethanol vs H+ [e]<=>[c] | H+ [cytoplasm] + ethanol [extracellular] -> ethanol [cytoplasm] + H+ [extracellular] | several | - | KLMA_30276 | -
antiport: ethanol vs H+ [e]<=>[c] | ethanol [cytoplasm] + H+ [extracellular] -> H+ [cytoplasm] + ethanol [extracellular] | several | - | KLMA_30276 | -
antiport: ethanol vs H+ [e]<=>[c] | H+ [cytoplasm] + ethanol [extracellular] -> ethanol [cytoplasm] + H+ [extracellular] | several | - | KLMA_40096 | -
antiport: ethanol vs H+ [e]<=>[c] | ethanol [cytoplasm] + H+ [extracellular] -> H+ [cytoplasm] + ethanol [extracellular] | several | - | KLMA_40096 | -
antiport: ethanol vs H+ [e]<=>[c] | H+ [cytoplasm] + ethanol [extracellular] -> ethanol [cytoplasm] + H+ [extracellular] | several | - | KLMA_20544 | -
antiport: ethanol vs H+ [e]<=>[c] | ethanol [cytoplasm] + H+ [extracellular] -> H+ [cytoplasm] + ethanol [extracellular] | several | - | KLMA_20544 | -
antiport: ethanol vs H+ [e]<=>[c] | H+ [cytoplasm] + ethanol [extracellular] -> ethanol [cytoplasm] + H+ [extracellular] | several | - | KLMA_20151 | -
antiport: ethanol vs H+ [e]<=>[c] | ethanol [cytoplasm] + H+ [extracellular] -> H+ [cytoplasm] + ethanol [extracellular] | several | - | KLMA_20151 | -
antiport: ethanol vs H+ [e]<=>[c] | H+ [cytoplasm] + ethanol [extracellular] -> ethanol [cytoplasm] + H+ [extracellular] | several | - | KLMA_80174 | -
antiport: ethanol vs H+ [e]<=>[c] | ethanol [cytoplasm] + H+ [extracellular] -> H+ [cytoplasm] + ethanol [extracellular] | several | - | KLMA_80174 | -
antiport: ethanol vs H+ [e]<=>[c] | H+ [cytoplasm] + ethanol [extracellular] -> ethanol [cytoplasm] + H+ [extracellular] | several | - | KLMA_40084 | -
antiport: ethanol vs H+ [e]<=>[c] | ethanol [cytoplasm] + H+ [extracellular] -> H+ [cytoplasm] + ethanol [extracellular] | several | - | KLMA_40084 | -
antiport: ethanol vs H+ [e]<=>[c] | H+ [cytoplasm] + ethanol [extracellular] -> ethanol [cytoplasm] + H+ [extracellular] | several | - | KLMA_50139 | -
antiport: ethanol vs H+ [e]<=>[c] | ethanol [cytoplasm] + H+ [extracellular] -> H+ [cytoplasm] + ethanol [extracellular] | several | - | KLMA_50139 | -
antiport: ethanol vs H+ [e]<=>[c] | H+ [cytoplasm] + ethanol [extracellular] -> ethanol [cytoplasm] + H+ [extracellular] | several | - | KLMA_10519 | -
antiport: ethanol vs H+ [e]<=>[c] | ethanol [cytoplasm] + H+ [extracellular] -> H+ [cytoplasm] + ethanol [extracellular] | several | - | KLMA_10519 | -
antiport: ethanol vs H+ [e]<=>[c] | H+ [cytoplasm] + ethanol [extracellular] -> ethanol [cytoplasm] + H+ [extracellular] | several | - | KLMA_10008 | -
antiport: ethanol vs H+ [e]<=>[c] | ethanol [cytoplasm] + H+ [extracellular] -> H+ [cytoplasm] + ethanol [extracellular] | several | - | KLMA_10008 | -
antiport: ethanol vs H+ [e]<=>[c] | H+ [cytoplasm] + ethanol [extracellular] -> ethanol [cytoplasm] + H+ [extracellular] | several | - | KLMA_10010 | -
antiport: ethanol vs H+ [e]<=>[c] | ethanol [cytoplasm] + H+ [extracellular] -> H+ [cytoplasm] + ethanol [extracellular] | several | - | KLMA_10010 | -
antiport: ethanol vs H+ [e]<=>[c] | H+ [cytoplasm] + ethanol [extracellular] -> ethanol [cytoplasm] + H+ [extracellular] | several | - | KLMA_40087 | -
antiport: ethanol vs H+ [e]<=>[c] | ethanol [cytoplasm] + H+ [extracellular] -> H+ [cytoplasm] + ethanol [extracellular] | several | - | KLMA_40087 | -
antiport: ethanol vs H+ [e]<=>[c] | H+ [cytoplasm] + ethanol [extracellular] -> ethanol [cytoplasm] + H+ [extracellular] | several | - | KLMA_10789 | -
antiport: ethanol vs H+ [e]<=>[c] | ethanol [cytoplasm] + H+ [extracellular] -> H+ [cytoplasm] + ethanol [extracellular] | several | - | KLMA_10789 | -
antiport: ethanol vs H+ [e]<=>[c] | H+ [cytoplasm] + ethanol [extracellular] -> ethanol [cytoplasm] + H+ [extracellular] | several | - | KLMA_40627 | -
antiport: ethanol vs H+ [e]<=>[c] | ethanol [cytoplasm] + H+ [extracellular] -> H+ [cytoplasm] + ethanol [extracellular] | several | - | KLMA_40627 | -
antiport: ethanol vs H+ [e]<=>[c] | H+ [cytoplasm] + ethanol [extracellular] -> ethanol [cytoplasm] + H+ [extracellular] | several | - | KLMA_80071 | -
antiport: ethanol vs H+ [e]<=>[c] | ethanol [cytoplasm] + H+ [extracellular] -> H+ [cytoplasm] + ethanol [extracellular] | several | - | KLMA_80071 | -
antiport: ethanol vs H+ [e]<=>[c] | H+ [cytoplasm] + ethanol [extracellular] -> ethanol [cytoplasm] + H+ [extracellular] | several | - | KLMA_10009 | -
antiport: ethanol vs H+ [e]<=>[c] | ethanol [cytoplasm] + H+ [extracellular] -> H+ [cytoplasm] + ethanol [extracellular] | several | - | KLMA_10009 | -
diffusion: ethanol[c]<=>[m] | ethanol [cytoplasm] <-> ethanol [mitochondrion] | several | - | - | -
active diffusion: histamine [c]=>[e] | ATP [cytoplasm] + H2O [cytoplasm] + histamine [cytoplasm] -> H+ [cytoplasm] + ADP [cytoplasm] + phosphate [cytoplasm] + histamine [extracellular] | several | - | KLMA_10678 | -
antiport: H+ vs histamine [e]<=>[c] | H+ [cytoplasm] + histamine [extracellular] -> H+ [extracellular] + histamine [cytoplasm] | several | - | KLMA_50139 | -
active diffusion: histamine [c]=>[e] | ATP [cytoplasm] + H2O [cytoplasm] + histamine [cytoplasm] -> H+ [cytoplasm] + ADP [cytoplasm] + phosphate [cytoplasm] + histamine [extracellular] | several | - | KLMA_40176 | -
antiport: H+ vs histamine [e]<=>[c] | H+ [cytoplasm] + histamine [extracellular] -> H+ [extracellular] + histamine [cytoplasm] | several | - | KLMA_10519 | -
active diffusion: histamine [c]=>[e] | ATP [cytoplasm] + H2O [cytoplasm] + histamine [cytoplasm] -> H+ [cytoplasm] + ADP [cytoplasm] + phosphate [cytoplasm] + histamine [extracellular] | several | - | KLMA_10655 | -
antiport: H+ vs histamine [e]<=>[c] | H+ [cytoplasm] + histamine [extracellular] -> H+ [extracellular] + histamine [cytoplasm] | several | - | KLMA_10008 | -
active diffusion: histamine [c]=>[e] | ATP [cytoplasm] + H2O [cytoplasm] + histamine [cytoplasm] -> H+ [cytoplasm] + ADP [cytoplasm] + phosphate [cytoplasm] + histamine [extracellular] | several | - | KLMA_10089 | -
antiport: H+ vs histamine [e]<=>[c] | H+ [cytoplasm] + histamine [extracellular] -> H+ [extracellular] + histamine [cytoplasm] | several | - | KLMA_10010 | -
active diffusion: histamine [c]=>[e] | ATP [cytoplasm] + H2O [cytoplasm] + histamine [cytoplasm] -> H+ [cytoplasm] + ADP [cytoplasm] + phosphate [cytoplasm] + histamine [extracellular] | several | - | KLMA_80021 | -
antiport: H+ vs histamine [e]<=>[c] | H+ [cytoplasm] + histamine [extracellular] -> H+ [extracellular] + histamine [cytoplasm] | several | - | KLMA_40087 | -
active diffusion: histamine [c]=>[e] | ATP [cytoplasm] + H2O [cytoplasm] + histamine [cytoplasm] -> H+ [cytoplasm] + ADP [cytoplasm] + phosphate [cytoplasm] + histamine [extracellular] | several | - | KLMA_40244 | -
antiport: H+ vs histamine [e]<=>[c] | H+ [cytoplasm] + histamine [extracellular] -> H+ [extracellular] + histamine [cytoplasm] | several | - | KLMA_40627 | -
active diffusion: histamine [c]=>[e] | ATP [cytoplasm] + H2O [cytoplasm] + histamine [cytoplasm] -> H+ [cytoplasm] + ADP [cytoplasm] + phosphate [cytoplasm] + histamine [extracellular] | several | - | KLMA_40245 | -
antiport: H+ vs histamine [e]<=>[c] | H+ [cytoplasm] + histamine [extracellular] -> H+ [extracellular] + histamine [cytoplasm] | several | - | KLMA_20580 | -
active diffusion: histamine [c]=>[e] | ATP [cytoplasm] + H2O [cytoplasm] + histamine [cytoplasm] -> H+ [cytoplasm] + ADP [cytoplasm] + phosphate [cytoplasm] + histamine [extracellular] | several | - | KLMA_10653 | -
antiport: H+ vs histamine [e]<=>[c] | H+ [cytoplasm] + histamine [extracellular] -> H+ [extracellular] + histamine [cytoplasm] | several | - | KLMA_30276 | -
active diffusion: histamine [c]=>[e] | ATP [cytoplasm] + H2O [cytoplasm] + histamine [cytoplasm] -> H+ [cytoplasm] + ADP [cytoplasm] + phosphate [cytoplasm] + histamine [extracellular] | several | - | KLMA_30034 | -
antiport: H+ vs histamine [e]<=>[c] | H+ [cytoplasm] + histamine [extracellular] -> H+ [extracellular] + histamine [cytoplasm] | several | - | KLMA_20151 | -
active diffusion: histamine [c]=>[e] | ATP [cytoplasm] + H2O [cytoplasm] + histamine [cytoplasm] -> H+ [cytoplasm] + ADP [cytoplasm] + phosphate [cytoplasm] + histamine [extracellular] | several | - | KLMA_80415 | -
antiport: H+ vs histamine [e]<=>[c] | H+ [cytoplasm] + histamine [extracellular] -> H+ [extracellular] + histamine [cytoplasm] | several | - | KLMA_40084 | -
antiport: H+ vs histamine [e]<=>[c] | H+ [extracellular] + histamine [cytoplasm] -> H+ [cytoplasm] + histamine [extracellular] | several | - | KLMA_50139 | -
antiport: H+ vs histamine [e]<=>[c] | H+ [extracellular] + histamine [cytoplasm] -> H+ [cytoplasm] + histamine [extracellular] | several | - | KLMA_10519 | -
antiport: H+ vs histamine [e]<=>[c] | H+ [extracellular] + histamine [cytoplasm] -> H+ [cytoplasm] + histamine [extracellular] | several | - | KLMA_10008 | -
antiport: H+ vs histamine [e]<=>[c] | H+ [extracellular] + histamine [cytoplasm] -> H+ [cytoplasm] + histamine [extracellular] | several | - | KLMA_10010 | -
antiport: H+ vs histamine [e]<=>[c] | H+ [extracellular] + histamine [cytoplasm] -> H+ [cytoplasm] + histamine [extracellular] | several | - | KLMA_40087 | -
antiport: H+ vs histamine [e]<=>[c] | H+ [extracellular] + histamine [cytoplasm] -> H+ [cytoplasm] + histamine [extracellular] | several | - | KLMA_40627 | -
antiport: H+ vs histamine [e]<=>[c] | H+ [extracellular] + histamine [cytoplasm] -> H+ [cytoplasm] + histamine [extracellular] | several | - | KLMA_20580 | -
antiport: H+ vs histamine [e]<=>[c] | H+ [extracellular] + histamine [cytoplasm] -> H+ [cytoplasm] + histamine [extracellular] | several | - | KLMA_30276 | -
antiport: H+ vs histamine [e]<=>[c] | H+ [extracellular] + histamine [cytoplasm] -> H+ [cytoplasm] + histamine [extracellular] | several | - | KLMA_20151 | -
antiport: H+ vs histamine [e]<=>[c] | H+ [extracellular] + histamine [cytoplasm] -> H+ [cytoplasm] + histamine [extracellular] | several | - | KLMA_40084 | -
diffusion: histamine [c]=>[e] | histamine [cytoplasm] -> histamine [extracellular] | several | - | KLMA_40152 | -
diffusion: histamine [c]=>[e] | histamine [cytoplasm] -> histamine [extracellular] | several | - | KLMA_10689 | -
diffusion: histamine [c]=>[e] | histamine [cytoplasm] -> histamine [extracellular] | several | - | KLMA_50112 | -
diffusion: histamine [c]=>[e] | histamine [cytoplasm] -> histamine [extracellular] | several | - | KLMA_70218 | -
diffusion: histamine [c]=>[e] | histamine [cytoplasm] -> histamine [extracellular] | several | - | KLMA_10527 | -
diffusion: histamine [c]=>[e] | histamine [cytoplasm] -> histamine [extracellular] | several | - | KLMA_80235 | -
active diffusion: L-arginine [c]=>[e] | ATP [cytoplasm] + H2O [cytoplasm] + L-arginine [cytoplasm] -> H+ [cytoplasm] + ADP [cytoplasm] + phosphate [cytoplasm] + L-arginine [extracellular] | several | - | KLMA_20471 | -
active diffusion: L-arginine [e]=>[c] | ATP [cytoplasm] + H2O [cytoplasm] + L-arginine [extracellular] -> H+ [cytoplasm] + ADP [cytoplasm] + phosphate [cytoplasm] + L-arginine [cytoplasm] | several | - | KLMA_10655 | -
active diffusion: L-arginine [c]=>[e] | ATP [cytoplasm] + H2O [cytoplasm] + L-arginine [cytoplasm] -> H+ [cytoplasm] + ADP [cytoplasm] + phosphate [cytoplasm] + L-arginine [extracellular] | several | - | KLMA_10655 | -
active diffusion: L-arginine [e]=>[c] | ATP [cytoplasm] + H2O [cytoplasm] + L-arginine [extracellular] -> H+ [cytoplasm] + ADP [cytoplasm] + phosphate [cytoplasm] + L-arginine [cytoplasm] | several | - | KLMA_40244 | -
active diffusion: L-arginine [c]=>[e] | ATP [cytoplasm] + H2O [cytoplasm] + L-arginine [cytoplasm] -> H+ [cytoplasm] + ADP [cytoplasm] + phosphate [cytoplasm] + L-arginine [extracellular] | several | - | KLMA_40244 | -
active diffusion: L-arginine [e]=>[c] | ATP [cytoplasm] + H2O [cytoplasm] + L-arginine [extracellular] -> H+ [cytoplasm] + ADP [cytoplasm] + phosphate [cytoplasm] + L-arginine [cytoplasm] | several | - | KLMA_40245 | -
active diffusion: L-arginine [c]=>[e] | ATP [cytoplasm] + H2O [cytoplasm] + L-arginine [cytoplasm] -> H+ [cytoplasm] + ADP [cytoplasm] + phosphate [cytoplasm] + L-arginine [extracellular] | several | - | KLMA_40245 | -
active diffusion: L-arginine [e]=>[c] | ATP [cytoplasm] + H2O [cytoplasm] + L-arginine [extracellular] -> H+ [cytoplasm] + ADP [cytoplasm] + phosphate [cytoplasm] + L-arginine [cytoplasm] | several | - | KLMA_10653 | -
active diffusion: L-arginine [c]=>[e] | ATP [cytoplasm] + H2O [cytoplasm] + L-arginine [cytoplasm] -> H+ [cytoplasm] + ADP [cytoplasm] + phosphate [cytoplasm] + L-arginine [extracellular] | several | - | KLMA_10653 | -
symport: H+, L-arginine [e]=>[c] | H+ [extracellular] + L-arginine [extracellular] -> H+ [cytoplasm] + L-arginine [cytoplasm] | several | - | KLMA_50040 | -
antiport: agmatine vs L-arginine [e]<=>[c] | L-arginine [cytoplasm] + agmatine [extracellular] -> agmatine [cytoplasm] + L-arginine [extracellular] | several | - | KLMA_40123 | -
symport: H+, L-arginine [e]=>[c] | H+ [extracellular] + L-arginine [extracellular] -> H+ [cytoplasm] + L-arginine [cytoplasm] | several | - | KLMA_10106 | -
antiport: agmatine vs L-arginine [e]<=>[c] | L-arginine [cytoplasm] + agmatine [extracellular] -> agmatine [cytoplasm] + L-arginine [extracellular] | several | - | KLMA_10394 | -
symport: H+, L-arginine [e]=>[c] | H+ [extracellular] + L-arginine [extracellular] -> H+ [cytoplasm] + L-arginine [cytoplasm] | several | - | KLMA_60074 | -
antiport: agmatine vs L-arginine [e]<=>[c] | L-arginine [cytoplasm] + agmatine [extracellular] -> agmatine [cytoplasm] + L-arginine [extracellular] | several | - | KLMA_10071 | -
symport: H+, L-arginine [e]=>[c] | H+ [extracellular] + L-arginine [extracellular] -> H+ [cytoplasm] + L-arginine [cytoplasm] | several | - | KLMA_10394 | -
antiport: agmatine vs L-arginine [e]<=>[c] | L-arginine [cytoplasm] + agmatine [extracellular] -> agmatine [cytoplasm] + L-arginine [extracellular] | several | - | KLMA_80054 | -
symport: H+, L-arginine [e]=>[c] | H+ [extracellular] + L-arginine [extracellular] -> H+ [cytoplasm] + L-arginine [cytoplasm] | several | - | KLMA_10071 | -
antiport: agmatine vs L-arginine [e]<=>[c] | L-arginine [cytoplasm] + agmatine [extracellular] -> agmatine [cytoplasm] + L-arginine [extracellular] | several | - | KLMA_50232 | -
symport: H+, L-arginine [e]=>[c] | H+ [extracellular] + L-arginine [extracellular] -> H+ [cytoplasm] + L-arginine [cytoplasm] | several | - | KLMA_80054 | -
antiport: agmatine vs L-arginine [e]<=>[c] | L-arginine [cytoplasm] + agmatine [extracellular] -> agmatine [cytoplasm] + L-arginine [extracellular] | several | - | KLMA_10532 | -
symport: H+, L-arginine [e]=>[c] | H+ [extracellular] + L-arginine [extracellular] -> H+ [cytoplasm] + L-arginine [cytoplasm] | several | - | KLMA_30509 | -
antiport: H+ vs L-arginine [e]<=>[c] | L-arginine [cytoplasm] + H+ [extracellular] -> H+ [cytoplasm] + L-arginine [extracellular] | several | - | KLMA_70001 | -
symport: H+, L-arginine [e]=>[c] | H+ [extracellular] + L-arginine [extracellular] -> H+ [cytoplasm] + L-arginine [cytoplasm] | several | - | KLMA_10107 | -
antiport: H+ vs L-arginine [e]<=>[c] | L-arginine [cytoplasm] + H+ [extracellular] -> H+ [cytoplasm] + L-arginine [extracellular] | several | - | KLMA_60041 | -
symport: H+, L-arginine [e]=>[c] | H+ [extracellular] + L-arginine [extracellular] -> H+ [cytoplasm] + L-arginine [cytoplasm] | several | - | KLMA_30073 | -
antiport: H+ vs L-arginine [e]<=>[c] | L-arginine [cytoplasm] + H+ [extracellular] -> H+ [cytoplasm] + L-arginine [extracellular] | several | - | KLMA_20366 | -
symport: H+, L-arginine [e]=>[c] | H+ [extracellular] + L-arginine [extracellular] -> H+ [cytoplasm] + L-arginine [cytoplasm] | several | - | KLMA_80416 | -
antiport: H+ vs L-arginine [e]<=>[c] | L-arginine [cytoplasm] + H+ [extracellular] -> H+ [cytoplasm] + L-arginine [extracellular] | several | - | KLMA_30073 | -
symport: H+, L-arginine [e]=>[c] | H+ [extracellular] + L-arginine [extracellular] -> H+ [cytoplasm] + L-arginine [cytoplasm] | several | - | KLMA_30017 | -
antiport: H+ vs L-arginine [e]<=>[c] | L-arginine [cytoplasm] + H+ [extracellular] -> H+ [cytoplasm] + L-arginine [extracellular] | several | - | KLMA_80416 | -
symport: H+, L-arginine [e]=>[c] | H+ [extracellular] + L-arginine [extracellular] -> H+ [cytoplasm] + L-arginine [cytoplasm] | several | - | KLMA_70214 | -
antiport: H+ vs L-arginine [e]<=>[c] | L-arginine [cytoplasm] + H+ [extracellular] -> H+ [cytoplasm] + L-arginine [extracellular] | several | - | KLMA_30093 | -
symport: H+, L-arginine [e]=>[c] | H+ [extracellular] + L-arginine [extracellular] -> H+ [cytoplasm] + L-arginine [cytoplasm] | several | - | KLMA_60221 | -
antiport: H+ vs L-arginine [e]<=>[c] | L-arginine [cytoplasm] + H+ [extracellular] -> H+ [cytoplasm] + L-arginine [extracellular] | several | - | KLMA_20795 | -
symport: H+, L-arginine [e]=>[c] | H+ [extracellular] + L-arginine [extracellular] -> H+ [cytoplasm] + L-arginine [cytoplasm] | several | - | KLMA_50232 | -
antiport: H+ vs L-arginine [e]<=>[c] | L-arginine [cytoplasm] + H+ [extracellular] -> H+ [cytoplasm] + L-arginine [extracellular] | several | - | KLMA_20485 | -
symport: H+, L-arginine [e]=>[c] | H+ [extracellular] + L-arginine [extracellular] -> H+ [cytoplasm] + L-arginine [cytoplasm] | several | - | KLMA_30352 | -
antiport: H+ vs L-arginine [e]<=>[c] | L-arginine [cytoplasm] + H+ [extracellular] -> H+ [cytoplasm] + L-arginine [extracellular] | several | - | KLMA_20592 | -
symport: H+, L-arginine [e]=>[c] | H+ [extracellular] + L-arginine [extracellular] -> H+ [cytoplasm] + L-arginine [cytoplasm] | several | - | KLMA_50507 | -
antiport: H+ vs L-arginine [e]<=>[c] | L-arginine [cytoplasm] + H+ [extracellular] -> H+ [cytoplasm] + L-arginine [extracellular] | several | - | KLMA_50233 | -
symport: H+, L-arginine [e]=>[c] | H+ [extracellular] + L-arginine [extracellular] -> H+ [cytoplasm] + L-arginine [cytoplasm] | several | - | KLMA_10532 | -
antiport: H+ vs L-arginine [e]<=>[c] | L-arginine [cytoplasm] + H+ [extracellular] -> H+ [cytoplasm] + L-arginine [extracellular] | several | - | KLMA_70354 | -
symport: H+, L-arginine [e]=>[c] | H+ [extracellular] + L-arginine [extracellular] -> H+ [cytoplasm] + L-arginine [cytoplasm] | several | - | KLMA_10386 | -
antiport: H+ vs L-arginine [e]<=>[c] | L-arginine [cytoplasm] + H+ [extracellular] -> H+ [cytoplasm] + L-arginine [extracellular] | several | - | KLMA_50433 | -
symport: H+, L-arginine [e]=>[c] | H+ [extracellular] + L-arginine [extracellular] -> H+ [cytoplasm] + L-arginine [cytoplasm] | several | - | KLMA_70384 | -
antiport: H+ vs L-arginine [e]<=>[c] | L-arginine [cytoplasm] + H+ [extracellular] -> H+ [cytoplasm] + L-arginine [extracellular] | several | - | KLMA_40096 | -
symport: H+, L-arginine [e]=>[c] | H+ [extracellular] + L-arginine [extracellular] -> H+ [cytoplasm] + L-arginine [cytoplasm] | several | - | KLMA_80006 | -
antiport: H+ vs L-arginine [e]<=>[c] | L-arginine [cytoplasm] + H+ [extracellular] -> H+ [cytoplasm] + L-arginine [extracellular] | several | - | KLMA_20544 | -
symport: H+, L-arginine [e]=>[c] | H+ [extracellular] + L-arginine [extracellular] -> H+ [cytoplasm] + L-arginine [cytoplasm] | several | - | KLMA_80007 | -
antiport: H+ vs L-arginine [e]<=>[c] | L-arginine [cytoplasm] + H+ [extracellular] -> H+ [cytoplasm] + L-arginine [extracellular] | several | - | KLMA_20151 | -
symport: H+, L-arginine [e]=>[c] | H+ [extracellular] + L-arginine [extracellular] -> H+ [cytoplasm] + L-arginine [cytoplasm] | several | - | KLMA_10102 | -
antiport: H+ vs L-arginine [e]<=>[c] | L-arginine [cytoplasm] + H+ [extracellular] -> H+ [cytoplasm] + L-arginine [extracellular] | several | - | KLMA_40084 | -
symport: H+, L-arginine [e]=>[c] | H+ [extracellular] + L-arginine [extracellular] -> H+ [cytoplasm] + L-arginine [cytoplasm] | several | - | KLMA_70152 | -
antiport: H+ vs L-arginine [e]<=>[c] | L-arginine [cytoplasm] + H+ [extracellular] -> H+ [cytoplasm] + L-arginine [extracellular] | several | - | KLMA_50139 | -
symport: H+, L-arginine [e]=>[c] | H+ [extracellular] + L-arginine [extracellular] -> H+ [cytoplasm] + L-arginine [cytoplasm] | several | - | KLMA_80122 | -
antiport: H+ vs L-arginine [e]<=>[c] | L-arginine [cytoplasm] + H+ [extracellular] -> H+ [cytoplasm] + L-arginine [extracellular] | several | - | KLMA_80068 | -
symport: H+, L-arginine [e]=>[c] | H+ [extracellular] + L-arginine [extracellular] -> H+ [cytoplasm] + L-arginine [cytoplasm] | several | - | KLMA_40123 | -
antiport: H+ vs L-arginine [e]<=>[c] | L-arginine [cytoplasm] + H+ [extracellular] -> H+ [cytoplasm] + L-arginine [extracellular] | several | - | KLMA_80174 | -
symport: H+, L-arginine [e]=>[c] | H+ [extracellular] + L-arginine [extracellular] -> H+ [cytoplasm] + L-arginine [cytoplasm] | several | - | KLMA_10005 | -
antiport: H+ vs L-arginine [e]<=>[c] | L-arginine [cytoplasm] + H+ [extracellular] -> H+ [cytoplasm] + L-arginine [extracellular] | several | - | KLMA_10789 | -
symport: H+, L-arginine [e]=>[c] | H+ [extracellular] + L-arginine [extracellular] -> H+ [cytoplasm] + L-arginine [cytoplasm] | several | - | KLMA_20833 | -
antiport: H+ vs L-arginine [e]<=>[c] | L-arginine [cytoplasm] + H+ [extracellular] -> H+ [cytoplasm] + L-arginine [extracellular] | several | - | KLMA_60531 | -
symport: H+, L-arginine [e]=>[c] | H+ [extracellular] + L-arginine [extracellular] -> H+ [cytoplasm] + L-arginine [cytoplasm] | several | - | KLMA_50637 | -
antiport: H+ vs L-arginine [e]<=>[c] | L-arginine [cytoplasm] + H+ [extracellular] -> H+ [cytoplasm] + L-arginine [extracellular] | several | - | KLMA_80071 | -
symport: L-arginine, L-lysine [e]=>[c] | L-arginine [extracellular] + L-lysine [extracellular] -> L-arginine [cytoplasm] + L-lysine [cytoplasm] | several | - | KLMA_10169 | -
antiport: H+ vs L-arginine [e]<=>[c] | L-arginine [cytoplasm] + H+ [extracellular] -> H+ [cytoplasm] + L-arginine [extracellular] | several | - | KLMA_10009 | -
symport: L-arginine, L-lysine [e]=>[c] | L-arginine [extracellular] + L-lysine [extracellular] -> L-arginine [cytoplasm] + L-lysine [cytoplasm] | several | - | KLMA_10684 | -
antiport: H+ vs L-arginine [e]<=>[c] | L-arginine [cytoplasm] + H+ [extracellular] -> H+ [cytoplasm] + L-arginine [extracellular] | several | - | KLMA_30001 | -
antiport: agmatine vs L-arginine [e]<=>[c] | agmatine [cytoplasm] + L-arginine [extracellular] -> L-arginine [cytoplasm] + agmatine [extracellular] | several | - | KLMA_40123 | -
antiport: H+ vs L-arginine [e]<=>[c] | L-arginine [cytoplasm] + H+ [extracellular] -> H+ [cytoplasm] + L-arginine [extracellular] | several | - | KLMA_50001 | -
antiport: agmatine vs L-arginine [e]<=>[c] | agmatine [cytoplasm] + L-arginine [extracellular] -> L-arginine [cytoplasm] + agmatine [extracellular] | several | - | KLMA_10394 | -
antiport: H+ vs L-arginine [e]<=>[c] | L-arginine [cytoplasm] + H+ [extracellular] -> H+ [cytoplasm] + L-arginine [extracellular] | several | - | KLMA_60558 | -
antiport: agmatine vs L-arginine [e]<=>[c] | agmatine [cytoplasm] + L-arginine [extracellular] -> L-arginine [cytoplasm] + agmatine [extracellular] | several | - | KLMA_10071 | -
diffusion: L-arginine [e]<=>[c] | L-arginine [cytoplasm] -> L-arginine [extracellular] | several | - | KLMA_70001 | -
antiport: agmatine vs L-arginine [e]<=>[c] | agmatine [cytoplasm] + L-arginine [extracellular] -> L-arginine [cytoplasm] + agmatine [extracellular] | several | - | KLMA_80054 | -
diffusion: L-arginine [e]<=>[c] | L-arginine [cytoplasm] -> L-arginine [extracellular] | several | - | KLMA_30276 | -
antiport: agmatine vs L-arginine [e]<=>[c] | agmatine [cytoplasm] + L-arginine [extracellular] -> L-arginine [cytoplasm] + agmatine [extracellular] | several | - | KLMA_50232 | -
diffusion: L-arginine [e]<=>[c] | L-arginine [cytoplasm] -> L-arginine [extracellular] | several | - | KLMA_20151 | -
antiport: agmatine vs L-arginine [e]<=>[c] | agmatine [cytoplasm] + L-arginine [extracellular] -> L-arginine [cytoplasm] + agmatine [extracellular] | several | - | KLMA_10532 | -
diffusion: L-arginine [e]<=>[c] | L-arginine [cytoplasm] -> L-arginine [extracellular] | several | - | KLMA_40084 | -
antiport: H+ vs L-arginine [e]<=>[c] | H+ [cytoplasm] + L-arginine [extracellular] -> L-arginine [cytoplasm] + H+ [extracellular] | several | - | KLMA_70001 | -
diffusion: L-arginine [e]<=>[c] | L-arginine [cytoplasm] -> L-arginine [extracellular] | several | - | KLMA_50139 | -
antiport: H+ vs L-arginine [e]<=>[c] | H+ [cytoplasm] + L-arginine [extracellular] -> L-arginine [cytoplasm] + H+ [extracellular] | several | - | KLMA_60041 | -
diffusion: L-arginine [e]<=>[c] | L-arginine [cytoplasm] -> L-arginine [extracellular] | several | - | KLMA_10519 | -
antiport: H+ vs L-arginine [e]<=>[c] | H+ [cytoplasm] + L-arginine [extracellular] -> L-arginine [cytoplasm] + H+ [extracellular] | several | - | KLMA_20366 | -
diffusion: L-arginine [e]<=>[c] | L-arginine [cytoplasm] -> L-arginine [extracellular] | several | - | KLMA_10008 | -
antiport: H+ vs L-arginine [e]<=>[c] | H+ [cytoplasm] + L-arginine [extracellular] -> L-arginine [cytoplasm] + H+ [extracellular] | several | - | KLMA_30073 | -
diffusion: L-arginine [e]<=>[c] | L-arginine [cytoplasm] -> L-arginine [extracellular] | several | - | KLMA_10010 | -
antiport: H+ vs L-arginine [e]<=>[c] | H+ [cytoplasm] + L-arginine [extracellular] -> L-arginine [cytoplasm] + H+ [extracellular] | several | - | KLMA_80416 | -
diffusion: L-arginine [e]<=>[c] | L-arginine [cytoplasm] -> L-arginine [extracellular] | several | - | KLMA_40087 | -
antiport: H+ vs L-arginine [e]<=>[c] | H+ [cytoplasm] + L-arginine [extracellular] -> L-arginine [cytoplasm] + H+ [extracellular] | several | - | KLMA_30093 | -
diffusion: L-arginine [e]<=>[c] | L-arginine [cytoplasm] -> L-arginine [extracellular] | several | - | KLMA_50065 | -
antiport: H+ vs L-arginine [e]<=>[c] | H+ [cytoplasm] + L-arginine [extracellular] -> L-arginine [cytoplasm] + H+ [extracellular] | several | - | KLMA_20795 | -
diffusion: L-arginine [e]<=>[c] | L-arginine [cytoplasm] -> L-arginine [extracellular] | several | - | KLMA_40627 | -
antiport: H+ vs L-arginine [e]<=>[c] | H+ [cytoplasm] + L-arginine [extracellular] -> L-arginine [cytoplasm] + H+ [extracellular] | several | - | KLMA_20485 | -
diffusion: L-arginine [e]<=>[c] | L-arginine [cytoplasm] -> L-arginine [extracellular] | several | - | KLMA_30001 | -
antiport: H+ vs L-arginine [e]<=>[c] | H+ [cytoplasm] + L-arginine [extracellular] -> L-arginine [cytoplasm] + H+ [extracellular] | several | - | KLMA_20592 | -
diffusion: L-arginine [e]<=>[c] | L-arginine [cytoplasm] -> L-arginine [extracellular] | several | - | KLMA_50001 | -
antiport: H+ vs L-arginine [e]<=>[c] | H+ [cytoplasm] + L-arginine [extracellular] -> L-arginine [cytoplasm] + H+ [extracellular] | several | - | KLMA_50233 | -
diffusion: L-arginine [e]<=>[c] | L-arginine [cytoplasm] -> L-arginine [extracellular] | several | - | KLMA_60558 | -
antiport: H+ vs L-arginine [e]<=>[c] | H+ [cytoplasm] + L-arginine [extracellular] -> L-arginine [cytoplasm] + H+ [extracellular] | several | - | KLMA_70354 | -
antiport: H+ vs L-arginine [e]<=>[c] | H+ [cytoplasm] + L-arginine [extracellular] -> L-arginine [cytoplasm] + H+ [extracellular] | several | - | KLMA_50433 | -
antiport: H+ vs L-arginine [e]<=>[c] | H+ [cytoplasm] + L-arginine [extracellular] -> L-arginine [cytoplasm] + H+ [extracellular] | several | - | KLMA_40096 | -
antiport: H+ vs L-arginine [e]<=>[c] | H+ [cytoplasm] + L-arginine [extracellular] -> L-arginine [cytoplasm] + H+ [extracellular] | several | - | KLMA_20544 | -
antiport: H+ vs L-arginine [e]<=>[c] | H+ [cytoplasm] + L-arginine [extracellular] -> L-arginine [cytoplasm] + H+ [extracellular] | several | - | KLMA_20151 | -
antiport: H+ vs L-arginine [e]<=>[c] | H+ [cytoplasm] + L-arginine [extracellular] -> L-arginine [cytoplasm] + H+ [extracellular] | several | - | KLMA_40084 | -
antiport: H+ vs L-arginine [e]<=>[c] | H+ [cytoplasm] + L-arginine [extracellular] -> L-arginine [cytoplasm] + H+ [extracellular] | several | - | KLMA_50139 | -
antiport: H+ vs L-arginine [e]<=>[c] | H+ [cytoplasm] + L-arginine [extracellular] -> L-arginine [cytoplasm] + H+ [extracellular] | several | - | KLMA_80068 | -
antiport: H+ vs L-arginine [e]<=>[c] | H+ [cytoplasm] + L-arginine [extracellular] -> L-arginine [cytoplasm] + H+ [extracellular] | several | - | KLMA_80174 | -
antiport: H+ vs L-arginine [e]<=>[c] | H+ [cytoplasm] + L-arginine [extracellular] -> L-arginine [cytoplasm] + H+ [extracellular] | several | - | KLMA_10789 | -
antiport: H+ vs L-arginine [e]<=>[c] | H+ [cytoplasm] + L-arginine [extracellular] -> L-arginine [cytoplasm] + H+ [extracellular] | several | - | KLMA_60531 | -
antiport: H+ vs L-arginine [e]<=>[c] | H+ [cytoplasm] + L-arginine [extracellular] -> L-arginine [cytoplasm] + H+ [extracellular] | several | - | KLMA_80071 | -
antiport: H+ vs L-arginine [e]<=>[c] | H+ [cytoplasm] + L-arginine [extracellular] -> L-arginine [cytoplasm] + H+ [extracellular] | several | - | KLMA_10009 | -
antiport: H+ vs L-arginine [e]<=>[c] | H+ [cytoplasm] + L-arginine [extracellular] -> L-arginine [cytoplasm] + H+ [extracellular] | several | - | KLMA_30001 | -
antiport: H+ vs L-arginine [e]<=>[c] | H+ [cytoplasm] + L-arginine [extracellular] -> L-arginine [cytoplasm] + H+ [extracellular] | several | - | KLMA_50001 | -
antiport: H+ vs L-arginine [e]<=>[c] | H+ [cytoplasm] + L-arginine [extracellular] -> L-arginine [cytoplasm] + H+ [extracellular] | several | - | KLMA_60558 | -
diffusion: L-arginine [e]<=>[c] | L-arginine [extracellular] -> L-arginine [cytoplasm] | several | - | KLMA_70001 | -

Subsystem: Transport